Biosynthesis of ansamycins in Pedobacter heparinus (strain ATCC 13125 / DSM 2366 / NCIB 9290)
Subsystem of Path2Models BMID000000140907, a genome-scale metabolic model of Pedobacter heparinus (strain ATCC 13125 / DSM 2366 / NCIB 9290). It holds 1 reaction and 5 genes.
The model assigns no subsystems; reactions are grouped by the KEGG pathway of their KEGG reaction, so a group may be only a fragment of its pathway. Arrows are two-way because the pipeline did not curate directions.

reaction | equation | compartment | EC | gene rule | PMID
MNXR60191_i: sedoheptulose-7-phosphate:D-glyceraldehyde-3-phosphate glycolaldehydetransferase | sedoheptulose 7-phosphate(2-) + 1-deoxy-1-imino-D-erythrose 4-phosphate ⇌ 3-amino-3-deoxy-D-fructose 6-phosphate + D-ribose 5-phosphate | intracellular | 2.2.1.-, 2.2.1.1 | Phep_0873 or Phep_0874 or Phep_2381 or Phep_2799 or Phep_2800 | -